Lactobacillus sp. UBA5804 (Tjmoutinho/Lactobacillus): Transport
Organism: Lactobacillus sp. UBA5804
91 reactions and 48 genes.
The model file names no subsystems; reactions are grouped by the subsystem or pathway that their identifiers have in BiGG, VMH, KEGG or MetaCyc, so a group may be only a fragment of its pathway.

1. L-methionine R-oxide transport via ABC system (rxn05614_c)
   H2O [cytosol] + ATP [cytosol] + L-methionine R-oxide [extracellular] → ADP [cytosol] + Phosphate [cytosol] + H+ [cytosol] + L-methionine R-oxide [cytosol]
   Genes: 1946728_._3_._peg_._156 and 1946728_._3_._peg_._158

2. Lead (Pb+2) ABC transporter (rxn10344_c)
   H2O [cytosol] + ATP [cytosol] + Pb [cytosol] → ADP [cytosol] + Phosphate [cytosol] + H+ [cytosol] + Pb [extracellular]
   Genes: 1946728_._3_._peg_._688

3. oligopeptide-transporting ATPase (rxn05542_c), EC 3.6.3.23, 3.A.1.5.-
   H2O [cytosol] + ATP [cytosol] + L-alanylglycine [extracellular] ⇌ ADP [cytosol] + Phosphate [cytosol] + H+ [cytosol] + L-alanylglycine [cytosol]
   Genes: (1946728_._3_._peg_._195 or 1946728_._3_._peg_._661) or (1946728_._3_._peg_._193 or 1946728_._3_._peg_._659 or 1946728_._3_._peg_._812) or (1946728_._3_._peg_._194 or 1946728_._3_._peg_._662) or (1946728_._3_._peg_._657 or 1946728_._3_._peg_._658 or 1946728_._3_._peg_._702 or 1946728_._3_._peg_._809)

4. Dipeptide transport via ABC system (ala-thr) (rxn05545_c), EC 3.A.1.5.-
   H2O [cytosol] + ATP [cytosol] + ala-L-Thr-L [extracellular] → ADP [cytosol] + Phosphate [cytosol] + H+ [cytosol] + ala-L-Thr-L [cytosol]
   Genes: (1946728_._3_._peg_._195 or 1946728_._3_._peg_._661) or (1946728_._3_._peg_._193 or 1946728_._3_._peg_._659 or 1946728_._3_._peg_._812) or (1946728_._3_._peg_._194 or 1946728_._3_._peg_._662) or (1946728_._3_._peg_._657 or 1946728_._3_._peg_._658 or 1946728_._3_._peg_._702 or 1946728_._3_._peg_._809)

5. Dipeptide transport via ABC system (ala-glu) (rxn05541_c), EC 3.A.1.5.-
   H2O [cytosol] + ATP [cytosol] + ala-L-glu-L [extracellular] → ADP [cytosol] + Phosphate [cytosol] + H+ [cytosol] + ala-L-glu-L [cytosol]
   Genes: (1946728_._3_._peg_._195 or 1946728_._3_._peg_._661) or (1946728_._3_._peg_._193 or 1946728_._3_._peg_._659 or 1946728_._3_._peg_._812) or (1946728_._3_._peg_._194 or 1946728_._3_._peg_._662) or (1946728_._3_._peg_._657 or 1946728_._3_._peg_._658 or 1946728_._3_._peg_._702 or 1946728_._3_._peg_._809)

6. salicin transport via PEP:Pyr PTS (rxn05647_c)
   Phosphoenolpyruvate [cytosol] + Salicin [extracellular] ⇌ Pyruvate [cytosol] + Salicin-6P [cytosol]
   Genes: 1946728_._3_._peg_._20

7. D-glucosamine transport via PEP:Pyr PTS (rxn05569_c)
   Phosphoenolpyruvate [cytosol] + GLUM [extracellular] ⇌ Pyruvate [cytosol] + D-Glucosamine phosphate [cytosol]
   Genes: 1946728_._3_._peg_._20

8. D-fructose transport via PEP:Pyr PTS (rxn05560_c)
   Phosphoenolpyruvate [cytosol] + D-Fructose [extracellular] ⇌ Pyruvate [cytosol] + D-fructose-1-phosphate [cytosol]
   Genes: 1946728_._3_._peg_._20 and 1946728_._3_._peg_._778 and 1946728_._3_._peg_._778 and 1946728_._3_._peg_._778

9. mannitol transport via PEP:Pyr PTS (rxn05617_c)
   Phosphoenolpyruvate [cytosol] + D-Mannitol [extracellular] ⇌ Pyruvate [cytosol] + D-mannitol-1-phosphate [cytosol]
   Genes: 1946728_._3_._peg_._20 and 1946728_._3_._peg_._857 and 1946728_._3_._peg_._857 and 1946728_._3_._peg_._858

10. maltose transport via PEP:Pyr PTS (rxn05607_c)
   Phosphoenolpyruvate [cytosol] + Maltose [extracellular] ⇌ Pyruvate [cytosol] + maltose-6-phosphate [cytosol]
   Genes: 1946728_._3_._peg_._20

11. sucrose transport via PEP:Pyr PTS (rxn05655_c)
   Phosphoenolpyruvate [cytosol] + Sucrose [extracellular] ⇌ Pyruvate [cytosol] + 6-Phosphosucrose [cytosol]
   Genes: 1946728_._3_._peg_._20

12. Galactitol transport via PEP:Pyr PTS (rxn05567_c)
   Phosphoenolpyruvate [cytosol] + Dulcose [extracellular] ⇌ Pyruvate [cytosol] + Galactitol 1-phosphate [cytosol]
   Genes: 1946728_._3_._peg_._20

13. N-Acetyl-D-glucosamine transport via PEP:Pyr PTS (rxn05485_c)
   Phosphoenolpyruvate [cytosol] + N-Acetyl-D-glucosamine [extracellular] ⇌ Pyruvate [cytosol] + N-Acetyl-D-glucosamine 6-phosphate [cytosol]
   Genes: 1946728_._3_._peg_._20

14. arbutin transport via PEP:Pyr PTS (rxn05501_c)
   Phosphoenolpyruvate [cytosol] + Ursin [extracellular] ⇌ Pyruvate [cytosol] + Arbutin-6P [cytosol]
   Genes: 1946728_._3_._peg_._20

15. D-sorbitol transport via PEP:Pyr PTS (rxn10184_c)
   Phosphoenolpyruvate [cytosol] + Sorbitol [extracellular] ⇌ Pyruvate [cytosol] + Sorbitol 6-phosphate [cytosol]
   Genes: 1946728_._3_._peg_._20

16. D-mannose transport via PEP:Pyr PTS (rxn05610_c)
   Phosphoenolpyruvate [cytosol] + D-Mannose [extracellular] ⇌ Pyruvate [cytosol] + D-mannose-6-phosphate [cytosol]
   Genes: 1946728_._3_._peg_._1051 or (1946728_._3_._peg_._1049 and 1946728_._3_._peg_._1049 and 1946728_._3_._peg_._1050 and 1946728_._3_._peg_._20)

17. D-glucose transport via PEP:Pyr PTS (rxn05226_c)
   D-Glucose [extracellular] + Phosphoenolpyruvate [cytosol] ⇌ Pyruvate [cytosol] + D-glucose-6-phosphate [cytosol]
   Genes: 1946728_._3_._peg_._20

18. trehalose transport via PEP:Pyr PTS (rxn02005_c)
   Phosphoenolpyruvate [cytosol] + TRHL [extracellular] ⇌ Pyruvate [cytosol] + Trehalose 6-phosphate [cytosol]
   Genes: 1946728_._3_._peg_._20 and 1946728_._3_._peg_._798 and 1946728_._3_._peg_._798

19. cellobiose transport via PEP:Pyr PTS (rxn05518_c)
   Phosphoenolpyruvate [cytosol] + CELB [extracellular] ⇌ Pyruvate [cytosol] + cellobiose 6-phoshate [cytosol]
   Genes: 1946728_._3_._peg_._894

20. Cadmium-translocating P-type ATPase (rxn05516_c), EC 3.6.3.3, 3.6.3.46, 3.A.3.-.-
   H2O [cytosol] + ATP [cytosol] + Cd2+ [cytosol] → ADP [cytosol] + Phosphate [cytosol] + H+ [cytosol] + Cd2+ [extracellular]
   Genes: 1946728_._3_._peg_._688

21. ATP phosphohydrolase (glycerol-3-phosphate-importing) (rxn05158_c), EC 3.6.3.20, 7.6.2.j
   H2O [cytosol] + ATP [cytosol] + Glycerol-3-phosphate [extracellular] → ADP [cytosol] + Phosphate [cytosol] + H+ [cytosol] + Glycerol-3-phosphate [cytosol]
   Genes: 1946728_._3_._peg_._60 or 1946728_._3_._peg_._58

22. H2Ot5 (rxn05319_c)
   H2O [cytosol] → H2O [extracellular]

23. Na+/glutamate symport (rxn05298_c)
   L-Glutamate [extracellular] + Na+ [extracellular] ⇌ L-Glutamate [cytosol] + Na+ [cytosol]
   Genes: 1946728_._3_._peg_._41

24. oligopeptide-transporting ATPase (rxn05539_c), EC 3.6.3.23, 3.A.1.5.-
   H2O [cytosol] + ATP [cytosol] + Cys-Gly [extracellular] → ADP [cytosol] + Phosphate [cytosol] + H+ [cytosol] + Cys-Gly [cytosol]
   Genes: (1946728_._3_._peg_._195 or 1946728_._3_._peg_._661) or (1946728_._3_._peg_._193 or 1946728_._3_._peg_._659 or 1946728_._3_._peg_._812) or (1946728_._3_._peg_._194 or 1946728_._3_._peg_._662) or (1946728_._3_._peg_._657 or 1946728_._3_._peg_._658 or 1946728_._3_._peg_._702 or 1946728_._3_._peg_._809)

25. Ammonia transport via diffusion (rxn05466_c)
   NH3 [extracellular] ⇌ NH3 [cytosol]
   Genes: 1946728_._3_._peg_._584

26. oligopeptide-transporting ATPase (rxn05535_c), EC 3.6.3.23, 3.A.1.5.-
   H2O [cytosol] + ATP [cytosol] + Gly-Met [extracellular] → ADP [cytosol] + Phosphate [cytosol] + H+ [cytosol] + Gly-Met [cytosol]
   Genes: (1946728_._3_._peg_._195 or 1946728_._3_._peg_._661) or (1946728_._3_._peg_._193 or 1946728_._3_._peg_._659 or 1946728_._3_._peg_._812) or (1946728_._3_._peg_._194 or 1946728_._3_._peg_._662) or (1946728_._3_._peg_._657 or 1946728_._3_._peg_._658 or 1946728_._3_._peg_._702 or 1946728_._3_._peg_._809)

27. phosphate-transporting ATPase (rxn05145_c), EC 3.6.3.27, 3.A.1.7.-, 7.3.2.1
   H2O [cytosol] + ATP [cytosol] + Phosphate [extracellular] ⇌ ADP [cytosol] + 2 Phosphate [cytosol] + H+ [cytosol]
   Genes: (1946728_._3_._peg_._1058 or 1946728_._3_._peg_._543) and (1946728_._3_._peg_._1059 or 1946728_._3_._peg_._544) and (1946728_._3_._peg_._1060 or 1946728_._3_._peg_._545) and (1946728_._3_._peg_._1061 or 1946728_._3_._peg_._1062 or 1946728_._3_._peg_._546 or 1946728_._3_._peg_._547)

28. nonpolar-amino-acid-transporting ATPase (rxn05219_c), EC 3.6.3.22
   H2O [cytosol] + ATP [cytosol] + L-Methionine [extracellular] → ADP [cytosol] + Phosphate [cytosol] + L-Methionine [cytosol] + H+ [cytosol]
   Genes: 1946728_._3_._peg_._156 and 1946728_._3_._peg_._158

29. zinc transport via ABC system (rxn05150_c), EC 3.A.1.15.-, 7.2.2.s
   H2O [cytosol] + ATP [cytosol] + Zn2+ [extracellular] → ADP [cytosol] + Phosphate [cytosol] + Zn2+ [cytosol] + H+ [cytosol]
   Genes: 1946728_._3_._peg_._1039

30. oligopeptide-transporting ATPase (rxn05533_c), EC 3.6.3.23, 3.A.1.5.-
   H2O [cytosol] + ATP [cytosol] + ala-L-asp-L [extracellular] → ADP [cytosol] + Phosphate [cytosol] + H+ [cytosol] + ala-L-asp-L [cytosol]
   Genes: (1946728_._3_._peg_._195 or 1946728_._3_._peg_._661) or (1946728_._3_._peg_._193 or 1946728_._3_._peg_._659 or 1946728_._3_._peg_._812) or (1946728_._3_._peg_._194 or 1946728_._3_._peg_._662) or (1946728_._3_._peg_._657 or 1946728_._3_._peg_._658 or 1946728_._3_._peg_._702 or 1946728_._3_._peg_._809)

31. Gly-Phe ABC transporters (rxn12850_c), EC 3.A.1.5.-
   H2O [cytosol] + ATP [cytosol] + Gly-Phe [extracellular] → ADP [cytosol] + Phosphate [cytosol] + H+ [cytosol] + Gly-Phe [cytosol]
   Genes: (1946728_._3_._peg_._195 or 1946728_._3_._peg_._661) or (1946728_._3_._peg_._193 or 1946728_._3_._peg_._659 or 1946728_._3_._peg_._812) or (1946728_._3_._peg_._194 or 1946728_._3_._peg_._662) or (1946728_._3_._peg_._657 or 1946728_._3_._peg_._658 or 1946728_._3_._peg_._702 or 1946728_._3_._peg_._809)

32. D-methionine transport via ABC system (rxn05183_c), EC 7.4.2.j
   H2O [cytosol] + ATP [cytosol] + D-Methionine [extracellular] → ADP [cytosol] + Phosphate [cytosol] + H+ [cytosol] + D-Methionine [cytosol]
   Genes: 1946728_._3_._peg_._156 and 1946728_._3_._peg_._158

33. Gly-Cys ABC transporters (rxn12848_c), EC 3.A.1.5.-
   H2O [cytosol] + ATP [cytosol] + Gly-Cys [extracellular] → ADP [cytosol] + Phosphate [cytosol] + H+ [cytosol] + Gly-Cys [cytosol]
   Genes: (1946728_._3_._peg_._195 or 1946728_._3_._peg_._661) or (1946728_._3_._peg_._193 or 1946728_._3_._peg_._659 or 1946728_._3_._peg_._812) or (1946728_._3_._peg_._194 or 1946728_._3_._peg_._662) or (1946728_._3_._peg_._657 or 1946728_._3_._peg_._658 or 1946728_._3_._peg_._702 or 1946728_._3_._peg_._809)

34. Xanthine ion-coupled transport (rxn05202_c), EC 2.A.40.-.-
   H+ [extracellular] + XAN [extracellular] ⇌ H+ [cytosol] + XAN [cytosol]
   Genes: 1946728_._3_._peg_._220 or 1946728_._3_._peg_._863

35. oligopeptide-transporting ATPase (rxn05547_c), EC 3.6.3.23, 3.A.1.5.-
   H2O [cytosol] + ATP [cytosol] + Gly-Gln [extracellular] → ADP [cytosol] + Phosphate [cytosol] + H+ [cytosol] + Gly-Gln [cytosol]
   Genes: (1946728_._3_._peg_._195 or 1946728_._3_._peg_._661) or (1946728_._3_._peg_._193 or 1946728_._3_._peg_._659 or 1946728_._3_._peg_._812) or (1946728_._3_._peg_._194 or 1946728_._3_._peg_._662) or (1946728_._3_._peg_._657 or 1946728_._3_._peg_._658 or 1946728_._3_._peg_._702 or 1946728_._3_._peg_._809)

36. riboflavin transport in via proton symport (rxn05645_c)
   H+ [extracellular] + Riboflavin [extracellular] ⇌ H+ [cytosol] + Riboflavin [cytosol]
   Genes: 1946728_._3_._peg_._62

37. Mg2+-importing ATPase (rxn10571_c), EC 3.6.3.2, 7.2.2.m
   H2O [cytosol] + ATP [cytosol] + Mg [extracellular] → ADP [cytosol] + Phosphate [cytosol] + H+ [cytosol] + Mg [cytosol]

38. Na+/malate symporter (rxn05207_c)
   L-Malate [extracellular] + Na+ [extracellular] ⇌ L-Malate [cytosol] + Na+ [cytosol]
   Genes: 1946728_._3_._peg_._123

39. Maltose permease MAL31 (rxn05605_c), EC 2.A.56.-.-
   H+ [extracellular] + L-Malate [extracellular] ⇌ H+ [cytosol] + L-Malate [cytosol]
   Genes: 1946728_._3_._peg_._123

40. Gly-Try ABC transporters (rxn12851_c), EC 3.A.1.5.-
   H2O [cytosol] + ATP [cytosol] + Gly-Tyr [extracellular] → ADP [cytosol] + Phosphate [cytosol] + H+ [cytosol] + Gly-Tyr [cytosol]
   Genes: (1946728_._3_._peg_._195 or 1946728_._3_._peg_._661) or (1946728_._3_._peg_._193 or 1946728_._3_._peg_._659 or 1946728_._3_._peg_._812) or (1946728_._3_._peg_._194 or 1946728_._3_._peg_._662) or (1946728_._3_._peg_._657 or 1946728_._3_._peg_._658 or 1946728_._3_._peg_._702 or 1946728_._3_._peg_._809)

41. ATP phosphohydrolase (ferric-ion-transporting) (rxn05195_c), EC 3.6.3.30, 7.2.2.e
   H2O [cytosol] + ATP [cytosol] + fe3 [extracellular] → ADP [cytosol] + Phosphate [cytosol] + H+ [cytosol] + fe3 [cytosol]

42. L-methionine S-oxide transport via ABC system (rxn05613_c)
   H2O [cytosol] + ATP [cytosol] + L-Methionine S-oxide [extracellular] → ADP [cytosol] + Phosphate [cytosol] + H+ [cytosol] + L-Methionine S-oxide [cytosol]
   Genes: 1946728_._3_._peg_._156 and 1946728_._3_._peg_._158

43. Transport of a-ketoglutarate, extracellular (rxn05493_c), EC 2.A.1.6.-
   2-Oxoglutarate [extracellular] + H+ [extracellular] ⇌ 2-Oxoglutarate [cytosol] + H+ [cytosol]
   Genes: 1946728_._3_._peg_._123

44. Mercury (Hg+2) ABC transporter (rxn10343_c)
   H2O [cytosol] + ATP [cytosol] + Hg2+ [cytosol] → ADP [cytosol] + Phosphate [cytosol] + H+ [cytosol] + Hg2+ [extracellular]
   Genes: 1946728_._3_._peg_._688

45. oligopeptide-transporting ATPase (rxn05544_c), EC 3.6.3.23, 3.A.1.5.-
   H2O [cytosol] + ATP [cytosol] + Ala-Leu [extracellular] → ADP [cytosol] + Phosphate [cytosol] + H+ [cytosol] + Ala-Leu [cytosol]
   Genes: (1946728_._3_._peg_._195 or 1946728_._3_._peg_._661) or (1946728_._3_._peg_._193 or 1946728_._3_._peg_._659 or 1946728_._3_._peg_._812) or (1946728_._3_._peg_._194 or 1946728_._3_._peg_._662) or (1946728_._3_._peg_._657 or 1946728_._3_._peg_._658 or 1946728_._3_._peg_._702 or 1946728_._3_._peg_._809)

46. oligopeptide-transporting ATPase (rxn05537_c), EC 3.6.3.23
   H2O [cytosol] + ATP [cytosol] + gly-asp-L [extracellular] → ADP [cytosol] + Phosphate [cytosol] + H+ [cytosol] + gly-asp-L [cytosol]
   Genes: (1946728_._3_._peg_._195 or 1946728_._3_._peg_._661) or (1946728_._3_._peg_._193 or 1946728_._3_._peg_._659 or 1946728_._3_._peg_._812) or (1946728_._3_._peg_._194 or 1946728_._3_._peg_._662) or (1946728_._3_._peg_._657 or 1946728_._3_._peg_._658 or 1946728_._3_._peg_._702 or 1946728_._3_._peg_._809)

47. Hypoxanthine ion-coupled transport (rxn05201_c)
   H+ [extracellular] + HYXN [extracellular] ⇌ H+ [cytosol] + HYXN [cytosol]
   Genes: 1946728_._3_._peg_._703

48. Dipeptide transport via ABC system (gly-pro-L) (rxn05538_c), EC 3.A.1.5.-
   H2O [cytosol] + ATP [cytosol] + gly-pro-L [extracellular] → ADP [cytosol] + Phosphate [cytosol] + H+ [cytosol] + gly-pro-L [cytosol]
   Genes: (1946728_._3_._peg_._195 or 1946728_._3_._peg_._661) or (1946728_._3_._peg_._193 or 1946728_._3_._peg_._659 or 1946728_._3_._peg_._812) or (1946728_._3_._peg_._194 or 1946728_._3_._peg_._662) or (1946728_._3_._peg_._657 or 1946728_._3_._peg_._658 or 1946728_._3_._peg_._702 or 1946728_._3_._peg_._809)

49. Gly-Leu ABC transporters (rxn12849_c), EC 3.A.1.5.-
   H2O [cytosol] + ATP [cytosol] + Gly-Leu [extracellular] → ADP [cytosol] + Phosphate [cytosol] + H+ [cytosol] + Gly-Leu [cytosol]
   Genes: (1946728_._3_._peg_._195 or 1946728_._3_._peg_._661) or (1946728_._3_._peg_._193 or 1946728_._3_._peg_._659 or 1946728_._3_._peg_._812) or (1946728_._3_._peg_._194 or 1946728_._3_._peg_._662) or (1946728_._3_._peg_._657 or 1946728_._3_._peg_._658 or 1946728_._3_._peg_._702 or 1946728_._3_._peg_._809)

50. O2 transport via diffusion (rxn05468_c)
   O2 [extracellular] ⇌ O2 [cytosol]

51. Dipeptide transport via ABC system (gly-glu) (rxn05534_c)
   H2O [cytosol] + ATP [cytosol] + gly-glu-L [extracellular] → ADP [cytosol] + Phosphate [cytosol] + H+ [cytosol] + gly-glu-L [cytosol]
   Genes: (1946728_._3_._peg_._195 or 1946728_._3_._peg_._661) or (1946728_._3_._peg_._193 or 1946728_._3_._peg_._659 or 1946728_._3_._peg_._812) or (1946728_._3_._peg_._194 or 1946728_._3_._peg_._662) or (1946728_._3_._peg_._657 or 1946728_._3_._peg_._658 or 1946728_._3_._peg_._702 or 1946728_._3_._peg_._809)

52. oligopeptide-transporting ATPase (rxn05540_c), EC 3.6.3.23, 3.A.1.5.-
   H2O [cytosol] + ATP [cytosol] + Ala-Gln [extracellular] → ADP [cytosol] + Phosphate [cytosol] + H+ [cytosol] + Ala-Gln [cytosol]
   Genes: (1946728_._3_._peg_._195 or 1946728_._3_._peg_._661) or (1946728_._3_._peg_._193 or 1946728_._3_._peg_._659 or 1946728_._3_._peg_._812) or (1946728_._3_._peg_._194 or 1946728_._3_._peg_._662) or (1946728_._3_._peg_._657 or 1946728_._3_._peg_._658 or 1946728_._3_._peg_._702 or 1946728_._3_._peg_._809)

53. Uracil permease (rxn05197_c), EC 2.A.40.-.-
   H+ [extracellular] + Uracil [extracellular] ⇌ H+ [cytosol] + Uracil [cytosol]
   Genes: 1946728_._3_._peg_._589

54. ATP phosphohydrolase (polar-amino-acid-importing) (rxn05155_c), EC 3.6.3.21, 7.4.2.1
   H2O [cytosol] + ATP [cytosol] + L-Glutamine [extracellular] → ADP [cytosol] + Phosphate [cytosol] + L-Glutamine [cytosol] + H+ [cytosol]
   Genes: 1946728_._3_._peg_._612

55. Dipeptide transport via ABC system (met-ala) (rxn05536_c), EC 3.A.1.5.-
   H2O [cytosol] + ATP [cytosol] + met-L-ala-L [extracellular] → ADP [cytosol] + Phosphate [cytosol] + H+ [cytosol] + met-L-ala-L [cytosol]
   Genes: (1946728_._3_._peg_._195 or 1946728_._3_._peg_._661) or (1946728_._3_._peg_._193 or 1946728_._3_._peg_._659 or 1946728_._3_._peg_._812) or (1946728_._3_._peg_._194 or 1946728_._3_._peg_._662) or (1946728_._3_._peg_._657 or 1946728_._3_._peg_._658 or 1946728_._3_._peg_._702 or 1946728_._3_._peg_._809)

56. Dipeptide transport via ABC system (gly-asn) (rxn05546_c), EC 3.A.1.5.-
   H2O [cytosol] + ATP [cytosol] + gly-asn-L [extracellular] → ADP [cytosol] + Phosphate [cytosol] + H+ [cytosol] + gly-asn-L [cytosol]
   Genes: (1946728_._3_._peg_._195 or 1946728_._3_._peg_._661) or (1946728_._3_._peg_._193 or 1946728_._3_._peg_._659 or 1946728_._3_._peg_._812) or (1946728_._3_._peg_._194 or 1946728_._3_._peg_._662) or (1946728_._3_._peg_._657 or 1946728_._3_._peg_._658 or 1946728_._3_._peg_._702 or 1946728_._3_._peg_._809)

57. Potassium uptake (rxn05206_c), EC 1.A.1.-.-
   K+ [extracellular] ⇌ K+ [cytosol]
   Genes: 1946728_._3_._peg_._843

58. oligopeptide-transporting ATPase (rxn05543_c), EC 3.6.3.23, 3.A.1.5.-
   H2O [cytosol] + ATP [cytosol] + Ala-His [extracellular] → ADP [cytosol] + Phosphate [cytosol] + H+ [cytosol] + Ala-His [cytosol]
   Genes: (1946728_._3_._peg_._195 or 1946728_._3_._peg_._661) or (1946728_._3_._peg_._193 or 1946728_._3_._peg_._659 or 1946728_._3_._peg_._812) or (1946728_._3_._peg_._194 or 1946728_._3_._peg_._662) or (1946728_._3_._peg_._657 or 1946728_._3_._peg_._658 or 1946728_._3_._peg_._702 or 1946728_._3_._peg_._809)

59. thiamine transport via ABC system (rxn05177_c), EC 7.6.2.p
   H2O [cytosol] + ATP [cytosol] + Thiamin [extracellular] → ADP [cytosol] + Phosphate [cytosol] + H+ [cytosol] + Thiamin [cytosol]
   Genes: 1946728_._3_._peg_._989 and 1946728_._3_._peg_._990

60. CO2 transporter via diffusion (rxn05467_c)
   CO2 [extracellular] ⇌ CO2 [cytosol]

61. Nucleoside transport (GTP) (rxn12663_c)
   GTP [extracellular] → GTP [cytosol]

62. ADNt2r (rxn05318_c)
   H+ [extracellular] + Adenosine [extracellular] → H+ [cytosol] + Adenosine [cytosol]

63. manganese transport in via proton symport (rxn05618_c), EC 2.A.55.-.-
   Mn2+ [extracellular] + H+ [extracellular] → Mn2+ [cytosol] + H+ [cytosol]

64. Hexadecanoate transport via proton symport (rxn10162_c)
   H+ [extracellular] + Palmitate [extracellular] → H+ [cytosol] + Palmitate [cytosol]

65. L-valine transport in via proton symport (rxn05669_c)
   H+ [extracellular] + L-Valine [extracellular] → H+ [cytosol] + L-Valine [cytosol]

66. Formate Dehydrogenase (menaquinone-8: 2 protons) (rxn10115_c), EC 1.2.2.1
   CO2 [cytosol] + 2 H+ [extracellular] + Menaquinol 8 [cytosol] → Formate [cytosol] + 3 H+ [cytosol] + Menaquinone 8 [cytosol]

67. calcium transport in/out via proton antiporter (rxn05514_c), EC 2.A.19.-.-
   Ca2+ [extracellular] + H+ [cytosol] → Ca2+ [cytosol] + H+ [extracellular]

68. M-diaminopimelic acid ABC transport (rxn10145_c), EC 7.4.2.-
   H2O [cytosol] + ATP [cytosol] + meso-2,6-Diaminopimelate [extracellular] → ADP [cytosol] + Phosphate [cytosol] + H+ [cytosol] + meso-2,6-Diaminopimelate [cytosol]

69. ARGt2 (rxn05303_c)
   L-Arginine [extracellular] + H+ [extracellular] → L-Arginine [cytosol] + H+ [cytosol]

70. L-tryptophan transport in via proton symport (rxn05663_c), EC 2.A.3.1.-
   L-Tryptophan [extracellular] + H+ [extracellular] → L-Tryptophan [cytosol] + H+ [cytosol]

71. sulfate transport in via proton symport (rxn05651_c), EC 2.A.53.-.-
   Sulfate [extracellular] + H+ [extracellular] → Sulfate [cytosol] + H+ [cytosol]

72. 4-Hydroxybenzoate transport via proton symport (rxn12549_c)
   H+ [extracellular] + 4-Hydroxybenzoate [extracellular] → H+ [cytosol] + 4-Hydroxybenzoate [cytosol]

73. Dephospho-CoA transporter (rxn13781_c)
   2 H+ [extracellular] + Dephospho-CoA [extracellular] → 2 H+ [cytosol] + Dephospho-CoA [cytosol]

74. folate transport via proton simport (rxn05255_c)
   H+ [extracellular] + Folate [extracellular] → H+ [cytosol] + Folate [cytosol]

75. Transport of putrescine, extracellular (rxn05687_c)
   H+ [extracellular] + Putrescine [extracellular] → H+ [cytosol] + Putrescine [cytosol]

76. spermidine transport via ABC system (rxn05175_c), EC 3.6.3.31
   H2O [cytosol] + ATP [cytosol] + Spermidine [extracellular] → ADP [cytosol] + Phosphate [cytosol] + H+ [cytosol] + Spermidine [cytosol]

77. Dinucleoside transport (dGTP) (rxn12648_c)
   dGTP [extracellular] → dGTP [cytosol]

78. Heme transport via ABC system (rxn05148_c)
   H2O [cytosol] + ATP [cytosol] + Heme [extracellular] → ADP [cytosol] + Phosphate [cytosol] + Heme [cytosol] + H+ [cytosol]

79. Menaquinone transport (rxn12664_c)
   Menaquinone 7 [extracellular] → Menaquinone 7 [cytosol]

80. L-lysine reversible transport via proton symport (rxn09674_c)
   L-Lysine [extracellular] + H+ [extracellular] → L-Lysine [cytosol] + H+ [cytosol]

81. Octadecanoate transport via proton symport (rxn10161_c)
   H+ [extracellular] + ocdca [extracellular] → H+ [cytosol] + ocdca [cytosol]

82. cobalt transport in/out via permease (no H+) (rxn10474_c)
   Co2+ [extracellular] → Co2+ [cytosol]

83. Transport of thymidine, extracellular (rxn05200_c)
   H+ [extracellular] + Thymidine [extracellular] → H+ [cytosol] + Thymidine [cytosol]

84. Branched chain amino acid:H+ symporter (Isoleucine) (rxn05244_c)
   H+ [extracellular] + L-Isoleucine [extracellular] → H+ [cytosol] + L-Isoleucine [cytosol]

85. NADH dehydrogenase (demethylmenaquinone-8 & 2.8 protons) (rxn10124_c), EC 1.6.5.3
   NAD [cytosol] + 2.8 H+ [extracellular] + 2-Demethylmenaquinol 8 [cytosol] → NADH [cytosol] + 3.8 H+ [cytosol] + 2-Demethylmenaquinone 8 [cytosol]

86. NADP transporter (rxn13360_c)
   NADP [extracellular] → NADP [cytosol]

87. Cobinamide transport via ABC system (rxn10449_c), EC 7.6.2.g
   H2O [cytosol] + ATP [cytosol] + Cobinamide [extracellular] → ADP [cytosol] + Phosphate [cytosol] + H+ [cytosol] + Cobinamide [cytosol]

88. chlorideion transport out via diffusion (rxn10473_c)
   Cl- [extracellular] → Cl- [cytosol]

89. CoA transporter (rxn10832_c)
   CoA [extracellular] → CoA [cytosol]

90. Copper transport via ABC system (rxn10481_c)
   H2O [cytosol] + ATP [cytosol] + Cu2+ [extracellular] → ADP [cytosol] + Phosphate [cytosol] + Cu2+ [cytosol] + H+ [cytosol]
   Genes: 1946728_._3_._peg_._688

91. Copper-transporting ATPase (rxn05528_c), EC 3.6.3.-, 3.6.3.4, 3.A.3.-.-
   H2O [cytosol] + ATP [cytosol] + Cu2+ [cytosol] → ADP [cytosol] + Phosphate [cytosol] + Cu2+ [extracellular] + H+ [cytosol]
   Genes: 1946728_._3_._peg_._688

Genes: 1946728_._3_._peg_._156, 1946728_._3_._peg_._158, 1946728_._3_._peg_._688, 1946728_._3_._peg_._195, 1946728_._3_._peg_._661, 1946728_._3_._peg_._193, 1946728_._3_._peg_._659, 1946728_._3_._peg_._812, 1946728_._3_._peg_._194, 1946728_._3_._peg_._662, 1946728_._3_._peg_._657, 1946728_._3_._peg_._658, 1946728_._3_._peg_._702, 1946728_._3_._peg_._809, 1946728_._3_._peg_._20, 1946728_._3_._peg_._778, 1946728_._3_._peg_._60, 1946728_._3_._peg_._58, 1946728_._3_._peg_._41, 1946728_._3_._peg_._857, 1946728_._3_._peg_._858, 1946728_._3_._peg_._584, 1946728_._3_._peg_._1058, 1946728_._3_._peg_._543, 1946728_._3_._peg_._1059, 1946728_._3_._peg_._544, 1946728_._3_._peg_._1060, 1946728_._3_._peg_._545, 1946728_._3_._peg_._1061, 1946728_._3_._peg_._1062, 1946728_._3_._peg_._546, 1946728_._3_._peg_._547, 1946728_._3_._peg_._1039, 1946728_._3_._peg_._220, 1946728_._3_._peg_._863, 1946728_._3_._peg_._62, 1946728_._3_._peg_._123, 1946728_._3_._peg_._1051, 1946728_._3_._peg_._1049, 1946728_._3_._peg_._1050, 1946728_._3_._peg_._798, 1946728_._3_._peg_._703, 1946728_._3_._peg_._589, 1946728_._3_._peg_._612, 1946728_._3_._peg_._843, 1946728_._3_._peg_._989, 1946728_._3_._peg_._990, 1946728_._3_._peg_._894